Unassigned in Clostridium sartagoforme AAU1
Subsystem of AGORA 1.03 Clostridium sartagoforme AAU1, a genome-scale metabolic model of Clostridium sartagoforme AAU1. It holds 4 reactions and 4 genes.

1. D-Glyceraldehyde:NAD+ Oxidoreductase Ec:1.2.1.3
   D-Glyceraldehyde + Water + Nicotinamide adenine dinucleotide <-> D-glycerate + 2 proton + Nicotinamide adenine dinucleotide - reduced  (cytosol)
   Genes: g.31085.CDS.1851

2. ATP:(R)-Glycerate 3-Phosphotransferase Ec:2.7.1.31
   ATP + D-glycerate -> 3-Phospho-D-glycerate + ADP + proton  (cytosol)
   Genes: g.31085.CDS.2001 or g.31085.CDS.3033

3. Isocitrate:NADP+ Oxidoreductase (Decarboxylating) Ec:1.1.1.42
   Isocitrate + Nicotinamide adenine dinucleotide phosphate <-> oxalatosuccinate(3-) + proton + Nicotinamide adenine dinucleotide phosphate - reduced  (cytosol)
   Genes: g.31085.CDS.1587

4. Oxalosuccinate:NADP+ Oxidoreductase (Decarboxylating) Ec:1.1.1.42
   oxalatosuccinate(3-) + proton -> 2-Oxoglutarate + carbon dioxide  (cytosol)
   Genes: g.31085.CDS.1587